29361.0 (lanl/friendlyNets): Nicotinate and nicotinamide metabolism
Organism: Faecalimonas nexilis
14 reactions and 21 genes.
The model file names no subsystems; reactions are grouped by the subsystem or pathway that their identifiers have in BiGG, VMH, KEGG or MetaCyc, so a group may be only a fragment of its pathway.

- N-Ribosylnicotinamide + Phosphate ⇌ H+ + Nicotinamide + Ribose 1-phosphate in the cytosol. N-Ribosylnicotinamide:orthophosphate ribosyltransferase (EC 2.4.2.1), encoded by MCC3678635.1 or MCC3677140.1.
- Nicotinamide + H2O → Niacin + NH3 in the cytosol. Nicotinamide amidohydrolase (EC 3.5.1.19, 3.5.1.4), encoded by MCC3678077.1.
- H2O + ATP + PRPP + Niacin → ADP + Phosphate + PPi + H+ + Nicotinate ribonucleotide in the cytosol. nicotinic acid mononucleotide pyrophosphorylase (EC 2.4.2.11, 6.3.4.21), encoded by MCC3674709.1 or MCC3675574.1.
- H2O + Nicotinamide ribonucleotide ⇌ Nicotinate ribonucleotide + NH3 in the cytosol. Nicotinamide-D-ribonucleotide amidohydrolase (EC 3.5.1.42), encoded by MCC3678267.1 or MCC3675847.1.
- ATP + Nicotinate ribonucleotide ⇌ Deamido-NAD + PPi in the cytosol. ATP:nicotinamide-nucleotide adenylyltransferase (EC 2.7.7.1, 2.7.7.18), encoded by MCC3676373.1 or MCC3674518.1.
- ATP + NH3 + Deamido-NAD → NAD + PPi + AMP + 2 H+ in the cytosol. deamido-NAD+:ammonia ligase (AMP-forming) (EC 6.3.1.5, 6.3.5.1), encoded by MCC3674175.1 or MCC3677686.1.
- PPi + Nicotinate ribonucleotide ⇌ PRPP + Niacin in the cytosol. Nicotinate D-ribonucleotide:diphosphate phosphoribosyltransferase (EC 2.4.2.11), encoded by MCC3674709.1 or MCC3675574.1.
- H+ + PRPP + Quinolinate → CO2 + PPi + Nicotinate ribonucleotide in the cytosol. Nicotinate-nucleotide:pyrophosphate phosphoribosyltransferase (carboxylating) (EC 2.4.2.19), encoded by MCC3678106.1 or MCC3674135.1.
- Nicotinate D-ribonucleoside + Phosphate ⇌ H+ + Niacin + Ribose 1-phosphate in the cytosol. Nicotinate D-ribonucleoside:orthophosphate ribosyltransferase (EC 2.4.2.1), encoded by MCC3678635.1 or MCC3677140.1.
- H2O + NAD → AMP + 2 H+ + Nicotinamide ribonucleotide in the cytosol. NAD+ phosphohydrolase (EC 3.6.1.22, 3.6.1.9), encoded by MCC3675085.1 or MCC3677083.1.
- ATP + Nicotinamide ribonucleotide → NAD + PPi in the cytosol. ATP:nicotinamide-nucleotide adenylyltransferase (EC 2.7.7.1, 2.7.7.18), encoded by MCC3676373.1 or MCC3674518.1.
- ATP + NAD → NADP + ADP + H+ in the cytosol. ATP:NAD+ 2'-phosphotransferase (EC 2.7.1.23), encoded by MCC3677992.1 or MCC3674383.1.
- O2 + L-Aspartate → H2O2 + H+ + Iminoaspartate in the cytosol. L-aspartate:oxygen oxidoreductase (EC 1.4.3.16), encoded by MCC3678107.1 or MCC3674134.1.
- Glycerone-phosphate + Iminoaspartate → Quinolinate + 2 H2O + Phosphate in the cytosol. glycerone phosphate:iminosuccinate alkyltransferase (cyclizing) (EC 2.5.1.72), encoded by MCC3678108.1 or MCC3674133.1.